One subsystem of KBase model GCF_002214645.1, a genome-scale metabolic model of Diaphorobacter nitroreducens: 3 reactions and 7 genes.
The model file names no subsystems; reactions are grouped by the subsystem or pathway that their identifiers have in BiGG, VMH, KEGG or MetaCyc, so a group may be only a fragment of its pathway.

- NAD + (R)-3-Hydroxybutanoate <=> NADH + H+ + Acetoacetate in the cytosol. (R)-3-Hydroxybutanoate:NAD+ oxidoreductase (EC 1.1.1.30), encoded by BA022_RS01250.
- Succinyl-CoA + Acetoacetate <=> Succinate + Acetoacetyl-CoA in the cytosol. succinyl-CoA:acetoacetate CoA-transferase (EC 2.8.3.5), encoded by BA022_RS05445 or BA022_RS05450.
- HMG-CoA <=> Acetyl-CoA + Acetoacetate in the cytosol. (S)-3-hydroxy-3-methylglutaryl-CoA acetoacetate-lyase (acetyl-CoA-forming) (EC 4.1.3.4), encoded by BA022_RS17585 and BA022_RS01950 and BA022_RS01295 and BA022_RS01300.

Genes: BA022_RS05445, BA022_RS05450, BA022_RS01250, BA022_RS17585, BA022_RS01950, BA022_RS01295, BA022_RS01300

Subsystem: Synthesis and degradation of ketone bodies